A KEGG organism pathway
Organism: Vibrio vulnificus MO6-24/O (Prokaryotes > Bacteria > other Gammaproteobacteria > Vibrio)
Projected from a reference pathway through KEGG orthologs, so not all of it need apply to this organism.
Only part of this genome's gene assignments is listed here. (part 3 of 8)

## Reaction sequence 19 (genes listed for only part of it)
3) 4-Hydroxy-3-polyprenylbenzoate <=> 2-Polyprenylphenol. 2-Polyprenylphenol + CO2 <=> 4-Hydroxy-3-polyprenylbenzoate (R04985, EC 4.1.1.98). Catalysed by 4-hydroxy-3-polyprenylbenzoate decarboxylase: VVMO6_02914; flavin prenyltransferase: VVMO6_02699.
4) 2-Polyprenylphenol <=> 2-Polyprenyl-6-hydroxyphenol. 2-Polyprenylphenol + NADPH + H+ + Oxygen <=> 2-Polyprenyl-6-hydroxyphenol + NADP+ + H2O (R08768, EC 1.14.13.240). Catalysed by 2-polyprenylphenol 6-hydroxylase: VVMO6_00461.
5) 2-Polyprenyl-6-hydroxyphenol <=> 2-Polyprenyl-6-methoxyphenol. 2-Polyprenyl-6-hydroxyphenol + S-Adenosyl-L-methionine <=> 2-Polyprenyl-6-methoxyphenol + S-Adenosyl-L-homocysteine (R08769, EC 2.1.1.222). Catalysed by 2-polyprenyl-6-hydroxyphenyl methylase / 3-demethylubiquinone-9 3-methyltransferase: VVMO6_01972.
6) 2-Polyprenyl-6-methoxyphenol <=> 2-Methoxy-6-all-trans-polyprenyl-1,4-benzoquinol. Reaction R12658.
7) 2-Methoxy-6-all-trans-polyprenyl-1,4-benzoquinol <=> 5-Methoxy-2-methyl-3-(all-trans-polyprenyl)benzene-1,4-diol. S-Adenosyl-L-methionine + 2-Methoxy-6-all-trans-polyprenyl-1,4-benzoquinol <=> S-Adenosyl-L-homocysteine + 5-Methoxy-2-methyl-3-(all-trans-polyprenyl)benzene-1,4-diol (R09737, EC 2.1.1.201). Catalysed by demethylmenaquinone methyltransferase / 2-methoxy-6-polyprenyl-1,4-benzoquinol methylase: VVMO6_02904.
8) 5-Methoxy-2-methyl-3-(all-trans-polyprenyl)benzene-1,4-diol <=> 3-Demethylubiquinol. 5-Methoxy-2-methyl-3-(all-trans-polyprenyl)benzene-1,4-diol + Reduced acceptor + Oxygen <=> 3-Demethylubiquinol + Acceptor + H2O (R12067, EC 1.14.99.60). Catalysed by 3-demethoxyubiquinol 3-hydroxylase: VVMO6_02300.
9) 3-Demethylubiquinol <=> Ubiquinol. S-Adenosyl-L-methionine + 3-Demethylubiquinol <=> S-Adenosyl-L-homocysteine + Ubiquinol (R12657, EC 2.1.1.64). Catalysed by 2-polyprenyl-6-hydroxyphenyl methylase / 3-demethylubiquinone-9 3-methyltransferase: VVMO6_01972.

## Reaction sequence 20
1) GTP <=> Formamidopyrimidine nucleoside triphosphate. Reaction R00428 (VVMO6_04005), as in step 1 of reaction sequence 3.
2) Formamidopyrimidine nucleoside triphosphate <=> 2,5-Diaminopyrimidine nucleoside triphosphate. Reaction R05046 (VVMO6_04005), as in step 2 of reaction sequence 3.
3) 2,5-Diaminopyrimidine nucleoside triphosphate <=> 2,5-Diamino-6-(5'-triphosphoryl-3',4'-trihydroxy-2'-oxopentyl)-amino-4-oxopyrimidine. Reaction R05048 (VVMO6_04005), as in step 3 of reaction sequence 3.
4) 2,5-Diamino-6-(5'-triphosphoryl-3',4'-trihydroxy-2'-oxopentyl)-amino-4-oxopyrimidine <=> 7,8-Dihydroneopterin 3'-triphosphate. Reaction R04639 (VVMO6_04005), as in step 4 of reaction sequence 3.
5) 7,8-Dihydroneopterin 3'-triphosphate <=> 6-Carboxy-5,6,7,8-tetrahydropterin. 7,8-Dihydroneopterin 3'-triphosphate + H2O <=> 6-Carboxy-5,6,7,8-tetrahydropterin + Acetaldehyde + Triphosphate (R09959, EC 4.1.2.50). Catalysed by 6-pyruvoyltetrahydropterin/6-carboxytetrahydropterin synthase: VVMO6_01130.
6) 6-Carboxy-5,6,7,8-tetrahydropterin <=> 7-Carboxy-7-carbaguanine. 6-Carboxy-5,6,7,8-tetrahydropterin <=> 7-Carboxy-7-carbaguanine + Ammonia (R10002, EC 4.3.99.3). Catalysed by 7-carboxy-7-deazaguanine synthase: VVMO6_01679.
7) 7-Carboxy-7-carbaguanine <=> 7-Cyano-7-carbaguanine. 2 ATP + Ammonia + 7-Carboxy-7-carbaguanine <=> 2 AMP + 2 Diphosphate + 7-Cyano-7-carbaguanine (R09978, EC 6.3.4.20). Catalysed by 7-cyano-7-deazaguanine synthase: VVMO6_01678.
8) 7-Cyano-7-carbaguanine <=> 7-Aminomethyl-7-carbaguanine. 7-Aminomethyl-7-carbaguanine + 2 NADP+ <=> 7-Cyano-7-carbaguanine + 2 NADPH + 2 H+ (R07605, EC 1.7.1.13). Catalysed by 7-cyano-7-deazaguanine reductase: VVMO6_02335.

## Reaction sequence 21
1) Oxaloacetate + Propanoyl-CoA <=> 2-Methylcitrate. 2-Methylcitrate + CoA <=> Propanoyl-CoA + Oxaloacetate + H2O (R00931, EC 2.3.3.5). Catalysed by 2-methylcitrate synthase: VVMO6_01689.
2) 2-Methylcitrate <=> 2-Methyl-trans-aconitate. 2-Methylcitrate <=> 2-Methyl-trans-aconitate + H2O (R11263, EC 4.2.1.117). Catalysed by 2-methylcitrate dehydratase (2-methyl-trans-aconitate forming): VVMO6_01688.
3) 2-Methyl-trans-aconitate <=> (Z)-But-2-ene-1,2,3-tricarboxylate (R11264, EC 5.3.3.-). Catalysed by 2-methylaconitate isomerase: VVMO6_01687.
4) (Z)-But-2-ene-1,2,3-tricarboxylate <=> (2S,3R)-3-Hydroxybutane-1,2,3-tricarboxylate. (2S,3R)-3-Hydroxybutane-1,2,3-tricarboxylate <=> (Z)-But-2-ene-1,2,3-tricarboxylate + H2O (R04425, EC 4.2.1.99). Catalysed by aconitate hydratase 2 / 2-methylisocitrate dehydratase: VVMO6_00551.
5) (2S,3R)-3-Hydroxybutane-1,2,3-tricarboxylate <=> Succinate. (2S,3R)-3-Hydroxybutane-1,2,3-tricarboxylate <=> Pyruvate + Succinate (R00409, EC 4.1.3.30). Catalysed by isocitrate/methylisocitrate lyase: VVMO6_02452; methylisocitrate lyase: VVMO6_01690.
6) Succinate <=> Fumarate. Reaction R02164 (VVMO6_02197, VVMO6_02196, VVMO6_02199, VVMO6_02198, VVMO6_00219, VVMO6_00218, VVMO6_00217, VVMO6_00216), as in step 8 of reaction sequence 6.
7) Fumarate <=> (S)-Malate. Reaction R01082 (VVMO6_01140), as in step 9 of reaction sequence 6.
8) (S)-Malate <=> Oxaloacetate. Reaction R00342 (VVMO6_02669), as in step 10 of reaction sequence 6.

## Reaction sequence 22
1) Phosphoenolpyruvate + D-Erythrose 4-phosphate <=> 2-Dehydro-3-deoxy-D-arabino-heptonate 7-phosphate. Phosphoenolpyruvate + D-Erythrose 4-phosphate + H2O <=> 2-Dehydro-3-deoxy-D-arabino-heptonate 7-phosphate + Orthophosphate (R01826, EC 2.5.1.54). Catalysed by 3-deoxy-7-phosphoheptulonate synthase: VVMO6_01613, VVMO6_02491, VVMO6_04017, VVMO6_04200.
2) 2-Dehydro-3-deoxy-D-arabino-heptonate 7-phosphate <=> 3-Dehydroquinate. 2-Dehydro-3-deoxy-D-arabino-heptonate 7-phosphate <=> 3-Dehydroquinate + Orthophosphate (R03083, EC 4.2.3.4). Catalysed by 3-dehydroquinate synthase: VVMO6_00325.
3) 3-Dehydroquinate <=> 3-Dehydroshikimate. 3-Dehydroquinate <=> 3-Dehydroshikimate + H2O (R03084, EC 4.2.1.10). Catalysed by 3-dehydroquinate dehydratase II: VVMO6_00186.
4) 3-Dehydroshikimate <=> Shikimate. Shikimate + NADP+ <=> 3-Dehydroshikimate + NADPH + H+ (R02413, EC 1.1.1.25). Catalysed by shikimate dehydrogenase: VVMO6_00047.
5) Shikimate <=> Shikimate 3-phosphate. ATP + Shikimate <=> ADP + Shikimate 3-phosphate (R02412, EC 2.7.1.71). Catalysed by shikimate kinase: VVMO6_00324.
6) Shikimate 3-phosphate <=> 5-O-(1-Carboxyvinyl)-3-phosphoshikimate. Phosphoenolpyruvate + Shikimate 3-phosphate <=> Orthophosphate + 5-O-(1-Carboxyvinyl)-3-phosphoshikimate (R03460, EC 2.5.1.19). Catalysed by 3-phosphoshikimate 1-carboxyvinyltransferase: VVMO6_00996.
7) 5-O-(1-Carboxyvinyl)-3-phosphoshikimate <=> Chorismate. 5-O-(1-Carboxyvinyl)-3-phosphoshikimate <=> Chorismate + Orthophosphate (R01714, EC 4.2.3.5). Catalysed by chorismate synthase: VVMO6_00865.

## Reaction sequence 23
1) D-Erythrose 4-phosphate <=> 4-Phospho-D-erythronate. D-Erythrose 4-phosphate + NAD+ + H2O <=> 4-Phospho-D-erythronate + NADH + H+ (R01825, EC 1.2.1.72). Catalysed by D-erythrose 4-phosphate dehydrogenase: VVMO6_00447.
2) 4-Phospho-D-erythronate <=> 2-Oxo-3-hydroxy-4-phosphobutanoate. 4-Phospho-D-erythronate + NAD+ <=> 2-Oxo-3-hydroxy-4-phosphobutanoate + NADH + H+ (R04210, EC 1.1.1.290). Catalysed by erythronate-4-phosphate dehydrogenase: VVMO6_00871.
3) 2-Oxo-3-hydroxy-4-phosphobutanoate <=> O-Phospho-4-hydroxy-L-threonine. O-Phospho-4-hydroxy-L-threonine + 2-Oxoglutarate <=> 2-Oxo-3-hydroxy-4-phosphobutanoate + L-Glutamate (R05085, EC 2.6.1.52). Catalysed by phosphoserine aminotransferase: VVMO6_01765.
4) O-Phospho-4-hydroxy-L-threonine <=> 2-Amino-3-oxo-4-phosphonooxybutyrate. O-Phospho-4-hydroxy-L-threonine + NAD+ <=> 2-Amino-3-oxo-4-phosphonooxybutyrate + NADH + H+ (R05681, EC 1.1.1.262). Catalysed by 4-hydroxythreonine-4-phosphate dehydrogenase: VVMO6_02658.
5) 2-Amino-3-oxo-4-phosphonooxybutyrate <=> 3-Amino-2-oxopropyl phosphate. 2-Amino-3-oxo-4-phosphonooxybutyrate <=> 3-Amino-2-oxopropyl phosphate + CO2 (R07406, EC 1.1.1.262). Catalysed by 4-hydroxythreonine-4-phosphate dehydrogenase: VVMO6_02658.
6) 3-Amino-2-oxopropyl phosphate <=> Pyridoxine phosphate. 3-Amino-2-oxopropyl phosphate + 1-Deoxy-D-xylulose 5-phosphate <=> Pyridoxine phosphate + Orthophosphate + 2 H2O (R05838, EC 2.6.99.2). Catalysed by pyridoxine 5-phosphate synthase: VVMO6_00477.
7) Pyridoxine phosphate <=> Pyridoxal phosphate. Pyridoxine phosphate + Oxygen <=> Hydrogen peroxide + Pyridoxal phosphate (R00278, EC 1.4.3.5). Catalysed by pyridoxamine 5'-phosphate oxidase: VVMO6_04513.

## Reaction sequence 24
1) D-Fructose 6-phosphate <=> D-Glucosamine 6-phosphate. L-Glutamine + D-Fructose 6-phosphate <=> L-Glutamate + D-Glucosamine 6-phosphate (R00768, EC 2.6.1.16). Catalysed by glutamine---fructose-6-phosphate transaminase (isomerizing): VVMO6_02636.
2) D-Glucosamine 6-phosphate <=> alpha-D-Glucosamine 1-phosphate. alpha-D-Glucosamine 1-phosphate <=> D-Glucosamine 6-phosphate (R02060, EC 5.4.2.10). Catalysed by phosphoglucosamine mutase: VVMO6_00590.
3) alpha-D-Glucosamine 1-phosphate <=> N-Acetyl-alpha-D-glucosamine 1-phosphate. Acetyl-CoA + alpha-D-Glucosamine 1-phosphate <=> CoA + N-Acetyl-alpha-D-glucosamine 1-phosphate (R05332, EC 2.3.1.157). Catalysed by bifunctional UDP-N-acetylglucosamine pyrophosphorylase / glucosamine-1-phosphate N-acetyltransferase: VVMO6_00014.
4) N-Acetyl-alpha-D-glucosamine 1-phosphate <=> UDP-N-acetyl-alpha-D-glucosamine. UTP + N-Acetyl-alpha-D-glucosamine 1-phosphate <=> Diphosphate + UDP-N-acetyl-alpha-D-glucosamine (R00416, EC 2.7.7.23). Catalysed by bifunctional UDP-N-acetylglucosamine pyrophosphorylase / glucosamine-1-phosphate N-acetyltransferase: VVMO6_00014.
5) UDP-N-acetyl-alpha-D-glucosamine <=> UDP-N-acetyl-3-(1-carboxyvinyl)-D-glucosamine. Phosphoenolpyruvate + UDP-N-acetyl-alpha-D-glucosamine <=> UDP-N-acetyl-3-(1-carboxyvinyl)-D-glucosamine + Orthophosphate (R00660, EC 2.5.1.7). Catalysed by UDP-N-acetylglucosamine 1-carboxyvinyltransferase: VVMO6_02675.
6) UDP-N-acetyl-3-(1-carboxyvinyl)-D-glucosamine <=> UDP-N-acetylmuramate. UDP-N-acetylmuramate + NAD+ <=> UDP-N-acetyl-3-(1-carboxyvinyl)-D-glucosamine + NADH + H+ (R03191, EC 1.3.1.98). Catalysed by UDP-N-acetylmuramate dehydrogenase: VVMO6_00154. Alternatively: UDP-N-acetylmuramate + NADP+ <=> UDP-N-acetyl-3-(1-carboxyvinyl)-D-glucosamine + NADPH + H+ (R03192, EC 1.3.1.98). Catalysed by UDP-N-acetylmuramate dehydrogenase: VVMO6_00154.

## Reaction sequence 25
1) Chorismate <=> Anthranilate. Chorismate + Ammonia <=> Anthranilate + Pyruvate + H2O (R00985, EC 4.1.3.27). Catalysed by anthranilate synthase component I: VVMO6_01996; anthranilate synthase component II: VVMO6_01997. Alternatively: Chorismate + L-Glutamine <=> Anthranilate + Pyruvate + L-Glutamate (R00986, EC 4.1.3.27). Catalysed by anthranilate synthase component I: VVMO6_01996; anthranilate synthase component II: VVMO6_01997.
2) Anthranilate <=> N-(5-Phospho-D-ribosyl)anthranilate. N-(5-Phospho-D-ribosyl)anthranilate + Diphosphate <=> Anthranilate + 5-Phospho-alpha-D-ribose 1-diphosphate (R01073, EC 2.4.2.18). Catalysed by anthranilate phosphoribosyltransferase: VVMO6_01998.
3) N-(5-Phospho-D-ribosyl)anthranilate <=> 1-(2-Carboxyphenylamino)-1-deoxy-D-ribulose 5-phosphate (R03509, EC 5.3.1.24). Catalysed by indole-3-glycerol phosphate synthase / phosphoribosylanthranilate isomerase: VVMO6_01999.
4) 1-(2-Carboxyphenylamino)-1-deoxy-D-ribulose 5-phosphate <=> Indoleglycerol phosphate. 1-(2-Carboxyphenylamino)-1-deoxy-D-ribulose 5-phosphate <=> Indoleglycerol phosphate + CO2 + H2O (R03508, EC 4.1.1.48). Catalysed by indole-3-glycerol phosphate synthase / phosphoribosylanthranilate isomerase: VVMO6_01999.
5) Indoleglycerol phosphate <=> L-Tryptophan. L-Serine + Indoleglycerol phosphate <=> L-Tryptophan + D-Glyceraldehyde 3-phosphate + H2O (R02722, EC 4.2.1.20). Catalysed by tryptophan synthase alpha chain: VVMO6_02001; tryptophan synthase beta chain: VVMO6_02000.

## Reaction sequence 26
1) Acetyl-CoA + Oxaloacetate <=> Citrate. Reaction R00351 (VVMO6_02200, VVMO6_01689), as in step 1 of reaction sequence 6.
2) Citrate <=> cis-Aconitate. Reaction R01325 (VVMO6_00551), as in step 2 of reaction sequence 6.
3) cis-Aconitate <=> Isocitrate. Reaction R01900 (VVMO6_00551), as in step 2 of reaction sequence 6.
4) Isocitrate <=> Glyoxylate. Isocitrate <=> Succinate + Glyoxylate (R00479, EC 4.1.3.1). Catalysed by isocitrate/methylisocitrate lyase: VVMO6_02452.
5) Acetyl-CoA + Glyoxylate <=> (S)-Malate. (S)-Malate + CoA <=> Acetyl-CoA + H2O + Glyoxylate (R00472, EC 2.3.3.9). Catalysed by malate synthase: VVMO6_02453, VVMO6_03414.
6) (S)-Malate <=> Oxaloacetate. Reaction R00342 (VVMO6_02669), as in step 10 of reaction sequence 6.

## Reaction sequence 27
1) L-Glutamate <=> N-Acetyl-L-glutamate. Acetyl-CoA + L-Glutamate <=> CoA + N-Acetyl-L-glutamate (R00259, EC 2.3.1.1). Catalysed by argininosuccinate lyase / amino-acid N-acetyltransferase: VVMO6_00315; amino-acid N-acetyltransferase: VVMO6_00690; N-acetylglutamate synthase: VVMO6_04236.
2) N-Acetyl-L-glutamate <=> N-Acetyl-L-glutamate 5-phosphate. ATP + N-Acetyl-L-glutamate <=> ADP + N-Acetyl-L-glutamate 5-phosphate (R02649, EC 2.7.2.8). Catalysed by acetylglutamate kinase: VVMO6_00313.
3) N-Acetyl-L-glutamate 5-phosphate <=> N-Acetyl-L-glutamate 5-semialdehyde. N-Acetyl-L-glutamate 5-semialdehyde + Orthophosphate + NADP+ <=> N-Acetyl-L-glutamate 5-phosphate + NADPH + H+ (R03443, EC 1.2.1.38). Catalysed by N-acetyl-gamma-glutamyl-phosphate reductase: VVMO6_00312.
4) N-Acetyl-L-glutamate 5-semialdehyde <=> N-Acetylornithine. N-Acetylornithine + 2-Oxoglutarate <=> N-Acetyl-L-glutamate 5-semialdehyde + L-Glutamate (R02283, EC 2.6.1.11). Catalysed by acetylornithine/N-succinyldiaminopimelate aminotransferase: VVMO6_00258.
5) N-Acetylornithine <=> L-Ornithine. N-Acetylornithine + H2O <=> Acetate + L-Ornithine (R00669, EC 3.5.1.16). Catalysed by acetylornithine deacetylase: VVMO6_00311.

## Reaction sequence 28
1) IMP <=> Xanthosine 5'-phosphate. IMP + NAD+ + H2O <=> Xanthosine 5'-phosphate + NADH + H+ (R01130, EC 1.1.1.205). Catalysed by IMP dehydrogenase: VVMO6_02419.
2) Xanthosine 5'-phosphate <=> GMP. ATP + Xanthosine 5'-phosphate + Ammonia <=> AMP + Diphosphate + GMP (R01230, EC 6.3.5.2). Catalysed by GMP synthase (glutamine-hydrolysing): VVMO6_02418. Alternatively: ATP + Xanthosine 5'-phosphate + L-Glutamine + H2O <=> AMP + Diphosphate + GMP + L-Glutamate (R01231, EC 6.3.5.2). Catalysed by GMP synthase (glutamine-hydrolysing): VVMO6_02418.
3) GMP <=> GDP. ATP + GMP <=> ADP + GDP (R00332, EC 2.7.4.8). Catalysed by guanylate kinase: VVMO6_02844.
4) GDP <=> GTP. ATP + GDP <=> ADP + GTP (R00330, EC 2.7.4.6). Catalysed by nucleoside-diphosphate kinase: VVMO6_02431.

## Reaction sequence 29
1) UMP <=> UDP. ATP + UMP <=> ADP + UDP (R00158, EC 2.7.4.22). Catalysed by uridylate kinase: VVMO6_00748.
2) UDP <=> UTP. ATP + UDP <=> ADP + UTP (R00156, EC 2.7.4.6). Catalysed by nucleoside-diphosphate kinase: VVMO6_02431.
3) UTP <=> CTP. ATP + UTP + Ammonia <=> ADP + Orthophosphate + CTP (R00571, EC 6.3.4.2). Catalysed by CTP synthase: VVMO6_00487. Alternatively: ATP + UTP + L-Glutamine + H2O <=> ADP + Orthophosphate + CTP + L-Glutamate (R00573, EC 6.3.4.2). Catalysed by CTP synthase: VVMO6_00487.
4) CTP <=> CDP. ATP + CDP <=> ADP + CTP (R00570, EC 2.7.4.6). Catalysed by nucleoside-diphosphate kinase: VVMO6_02431.

## Reaction sequence 30
1) D-Glucuronate <=> D-Fructuronate (R01482, EC 5.3.1.12). Catalysed by glucuronate isomerase: VVMO6_04462.
2) D-Fructuronate <=> D-Mannonate. D-Mannonate + NAD+ <=> D-Fructuronate + NADH + H+ (R02454, EC 1.1.1.57). Catalysed by fructuronate reductase: VVMO6_04461.
3) D-Mannonate <=> 2-Dehydro-3-deoxy-D-gluconate. D-Mannonate <=> 2-Dehydro-3-deoxy-D-gluconate + H2O (R05606, EC 4.2.1.8). Catalysed by mannonate dehydratase: VVMO6_04456.
4) 2-Dehydro-3-deoxy-D-gluconate <=> 2-Dehydro-3-deoxy-6-phospho-D-gluconate. ATP + 2-Dehydro-3-deoxy-D-gluconate <=> ADP + 2-Dehydro-3-deoxy-6-phospho-D-gluconate (R01541, EC 2.7.1.45). Catalysed by 2-dehydro-3-deoxygluconokinase: VVMO6_04300, VVMO6_04463.
5) 2-Dehydro-3-deoxy-6-phospho-D-gluconate <=> Pyruvate + D-Glyceraldehyde 3-phosphate. 2-Dehydro-3-deoxy-6-phospho-D-gluconate <=> D-Glyceraldehyde 3-phosphate + Pyruvate (R05605, EC 4.1.2.14). Catalysed by 2-dehydro-3-deoxyphosphogluconate aldolase / (4S)-4-hydroxy-2-oxoglutarate aldolase: VVMO6_00079, VVMO6_04299, VVMO6_04464.

## Reaction sequence 31
1) Sedoheptulose 7-phosphate <=> D-glycero-beta-D-manno-Heptose 7-phosphate (R05645, EC 5.3.1.28). Catalysed by D-sedoheptulose 7-phosphate isomerase: VVMO6_00781.
2) D-glycero-beta-D-manno-Heptose 7-phosphate <=> D-glycero-beta-D-manno-Heptose 1,7-bisphosphate. ATP + D-glycero-beta-D-manno-Heptose 7-phosphate <=> ADP + D-glycero-beta-D-manno-Heptose 1,7-bisphosphate (R05646, EC 2.7.1.167). Catalysed by D-beta-D-heptose 7-phosphate kinase / D-beta-D-heptose 1-phosphate adenosyltransferase: VVMO6_02609.
3) D-glycero-beta-D-manno-Heptose 1,7-bisphosphate <=> D-glycero-beta-D-manno-Heptose 1-phosphate. D-glycero-beta-D-manno-Heptose 1,7-bisphosphate + H2O <=> D-glycero-beta-D-manno-Heptose 1-phosphate + Orthophosphate (R05647, EC 3.1.3.82). Catalysed by D-glycero-D-manno-heptose 1,7-bisphosphate phosphatase: VVMO6_02329.
4) D-glycero-beta-D-manno-Heptose 1-phosphate <=> ADP-D-glycero-beta-D-manno-heptose. ATP + D-glycero-beta-D-manno-Heptose 1-phosphate <=> Diphosphate + ADP-D-glycero-beta-D-manno-heptose (R05644, EC 2.7.7.70). Catalysed by D-beta-D-heptose 7-phosphate kinase / D-beta-D-heptose 1-phosphate adenosyltransferase: VVMO6_02609.
5) ADP-D-glycero-beta-D-manno-heptose <=> ADP-L-glycero-beta-D-manno-heptose (R05176, EC 5.1.3.20). Catalysed by ADP-L-glycero-D-manno-heptose 6-epimerase: VVMO6_02792.

## Reaction sequence 32
1) L-Tyrosine <=> 3-(4-Hydroxyphenyl)pyruvate. L-Tyrosine + 2-Oxoglutarate <=> 3-(4-Hydroxyphenyl)pyruvate + L-Glutamate (R00734, EC 2.6.1.1, 2.6.1.57, 2.6.1.9). Catalysed by aspartate aminotransferase: VVMO6_03813; histidinol-phosphate aminotransferase: VVMO6_01862; aromatic-amino-acid transaminase: VVMO6_01122.
2) 3-(4-Hydroxyphenyl)pyruvate <=> Homogentisate. 3-(4-Hydroxyphenyl)pyruvate + Oxygen <=> Homogentisate + CO2 (R02521, EC 1.13.11.27). Catalysed by 4-hydroxyphenylpyruvate dioxygenase: VVMO6_01723.
3) Homogentisate <=> 4-Maleylacetoacetate. Homogentisate + Oxygen <=> 4-Maleylacetoacetate (R02519, EC 1.13.11.5). Catalysed by homogentisate 1,2-dioxygenase: VVMO6_01722.
4) 4-Maleylacetoacetate <=> 4-Fumarylacetoacetate (R03181, EC 5.2.1.2). Catalysed by maleylacetoacetate isomerase: VVMO6_01720.
5) 4-Fumarylacetoacetate <=> Acetoacetate + Fumarate. Acetoacetate + Fumarate <=> 4-Fumarylacetoacetate + H2O (R01364, EC 3.7.1.2). Catalysed by fumarylacetoacetate (FAA) hydrolase: VVMO6_01721.

## Reaction sequence 33
1) L-Aspartate <=> Iminoaspartate. L-Aspartate + Oxygen <=> Iminoaspartate + Hydrogen peroxide (R00481, EC 1.4.3.16). Catalysed by L-aspartate oxidase: VVMO6_00467.
2) Iminoaspartate <=> Quinolinate. Quinolinate + 2 H2O + Orthophosphate <=> Iminoaspartate + Glycerone phosphate (R04292, EC 2.5.1.72). Catalysed by quinolinate synthase: VVMO6_01039.
3) Quinolinate <=> Nicotinate D-ribonucleotide. Nicotinate D-ribonucleotide + Diphosphate + CO2 <=> Quinolinate + 5-Phospho-alpha-D-ribose 1-diphosphate (R03348, EC 2.4.2.19). Catalysed by nicotinate-nucleotide pyrophosphorylase (carboxylating): VVMO6_00528.
4) Nicotinate D-ribonucleotide <=> Deamino-NAD+. ATP + Nicotinate D-ribonucleotide <=> Diphosphate + Deamino-NAD+ (R03005, EC 2.7.7.18). Catalysed by nicotinate-nucleotide adenylyltransferase: VVMO6_03367.
5) Deamino-NAD+ <=> NAD+. ATP + Deamino-NAD+ + Ammonia <=> AMP + Diphosphate + NAD+ (R00189, EC 6.3.1.5). Catalysed by NAD+ synthase: VVMO6_03366.

## Reaction sequence 34
1) Pantothenate <=> D-4'-Phosphopantothenate. ATP + Pantothenate <=> ADP + D-4'-Phosphopantothenate (R03018, EC 2.7.1.33). Catalysed by type I pantothenate kinase: VVMO6_00156.
2) D-4'-Phosphopantothenate <=> (R)-4'-Phosphopantothenoyl-L-cysteine. CTP + D-4'-Phosphopantothenate + L-Cysteine <=> CMP + Diphosphate + (R)-4'-Phosphopantothenoyl-L-cysteine (R04231, EC 6.3.2.5). Catalysed by phosphopantothenoylcysteine decarboxylase / phosphopantothenate---cysteine ligase: VVMO6_02823.
3) (R)-4'-Phosphopantothenoyl-L-cysteine <=> Pantetheine 4'-phosphate. (R)-4'-Phosphopantothenoyl-L-cysteine <=> Pantetheine 4'-phosphate + CO2 (R03269, EC 4.1.1.36). Catalysed by phosphopantothenoylcysteine decarboxylase / phosphopantothenate---cysteine ligase: VVMO6_02823.
4) Pantetheine 4'-phosphate <=> Dephospho-CoA. ATP + Pantetheine 4'-phosphate <=> Diphosphate + Dephospho-CoA (R03035, EC 2.7.7.3). Catalysed by pantetheine-phosphate adenylyltransferase: VVMO6_02815.
5) Dephospho-CoA <=> CoA. ATP + Dephospho-CoA <=> ADP + CoA (R00130, EC 2.7.1.24). Catalysed by dephospho-CoA kinase: VVMO6_00523.

## Reaction sequence 35
1) Pimeloyl-[acyl-carrier protein] <=> 8-Amino-7-oxononanoate. Pimeloyl-[acyl-carrier protein] + L-Alanine <=> 8-Amino-7-oxononanoate + Acyl-carrier protein + CO2 (R10124, EC 2.3.1.47). Catalysed by 8-amino-7-oxononanoate synthase: VVMO6_01885.
2) New starting compound: Pimeloyl-CoA <=> 8-Amino-7-oxononanoate. Pimeloyl-CoA + L-Alanine <=> 8-Amino-7-oxononanoate + CoA + CO2 (R03210, EC 2.3.1.47). Catalysed by 8-amino-7-oxononanoate synthase: VVMO6_01885.
3) 8-Amino-7-oxononanoate <=> 7,8-Diaminononanoate. S-Adenosyl-L-methionine + 8-Amino-7-oxononanoate <=> S-Adenosyl-4-methylthio-2-oxobutanoate + 7,8-Diaminononanoate (R03231, EC 2.6.1.62). Catalysed by adenosylmethionine---8-amino-7-oxononanoate aminotransferase: VVMO6_01887.
4) 7,8-Diaminononanoate <=> Dethiobiotin. ATP + 7,8-Diaminononanoate + CO2 <=> ADP + Orthophosphate + Dethiobiotin (R03182, EC 6.3.3.3). Catalysed by dethiobiotin synthetase: VVMO6_01883.
5) Dethiobiotin <=> Biotin. Dethiobiotin + Sulfur donor + 2 S-Adenosyl-L-methionine + 2 e- + 2 H+ <=> Biotin + 2 L-Methionine + 2 5'-Deoxyadenosine (R01078, EC 2.8.1.6). Catalysed by biotin synthase: VVMO6_01886.

## Reaction sequence 36
1) GTP <=> (8S)-3',8-Cyclo-7,8-dihydroguanosine 5'-triphosphate. GTP + S-Adenosyl-L-methionine + Reduced acceptor <=> (8S)-3',8-Cyclo-7,8-dihydroguanosine 5'-triphosphate + 5'-Deoxyadenosine + L-Methionine + Acceptor (R09394, EC 4.1.99.22). Catalysed by GTP 3',8-cyclase: VVMO6_02020.
2) (8S)-3',8-Cyclo-7,8-dihydroguanosine 5'-triphosphate <=> Precursor Z. (8S)-3',8-Cyclo-7,8-dihydroguanosine 5'-triphosphate + H2O <=> Precursor Z + Diphosphate (R11372, EC 4.6.1.17). Catalysed by cyclic pyranopterin monophosphate synthase: VVMO6_02018.
3) Precursor Z <=> Molybdopterin. Precursor Z + 2 Thiocarboxy-[sulfur-carrier protein] <=> Molybdopterin + 2 Sulfur-carrier protein (R09395, EC 2.8.1.12). Catalysed by molybdopterin synthase catalytic subunit: VVMO6_02016.
4) Molybdopterin <=> Adenylated molybdopterin. ATP + Molybdopterin <=> Diphosphate + Adenylated molybdopterin (R09726, EC 2.7.7.75). Catalysed by molybdopterin adenylyltransferase: VVMO6_02019.
5) Adenylated molybdopterin <=> Molybdoenzyme molybdenum cofactor. Adenylated molybdopterin + Molybdate <=> Molybdoenzyme molybdenum cofactor + AMP + H2O (R09735, EC 2.10.1.1). Catalysed by molybdopterin molybdotransferase: VVMO6_01478, VVMO6_04006.

## Reaction sequence 37
1) IMP <=> N6-(1,2-Dicarboxyethyl)-AMP. GTP + IMP + L-Aspartate <=> GDP + Orthophosphate + N6-(1,2-Dicarboxyethyl)-AMP (R01135, EC 6.3.4.4). Catalysed by adenylosuccinate synthase: VVMO6_00246, VVMO6_04138.
2) N6-(1,2-Dicarboxyethyl)-AMP <=> AMP. N6-(1,2-Dicarboxyethyl)-AMP <=> Fumarate + AMP (R01083, EC 4.3.2.2). Catalysed by adenylosuccinate lyase: VVMO6_01872.
3) AMP <=> ADP. ATP + AMP <=> 2 ADP (R00127, EC 2.7.4.3). Catalysed by adenylate kinase: VVMO6_02224.
4) ADP <=> ATP. ATP + NDP <=> ADP + Nucleoside triphosphate (R00331, EC 2.7.4.6). Catalysed by nucleoside-diphosphate kinase: VVMO6_02431.

## Reaction sequence 38
1) D-Ribulose 5-phosphate <=> D-Arabinose 5-phosphate. D-Arabinose 5-phosphate <=> D-Ribulose 5-phosphate (R01530, EC 5.3.1.13). Catalysed by arabinose-5-phosphate isomerase: VVMO6_02683.
2) D-Arabinose 5-phosphate <=> 3-Deoxy-D-manno-octulosonate 8-phosphate. 3-Deoxy-D-manno-octulosonate 8-phosphate + Orthophosphate <=> Phosphoenolpyruvate + D-Arabinose 5-phosphate + H2O (R03254, EC 2.5.1.55). Catalysed by 2-dehydro-3-deoxyphosphooctonate aldolase (KDO 8-P synthase): VVMO6_02289.
3) 3-Deoxy-D-manno-octulosonate 8-phosphate <=> 3-Deoxy-D-manno-octulosonate. 3-Deoxy-D-manno-octulosonate 8-phosphate + H2O <=> 3-Deoxy-D-manno-octulosonate + Orthophosphate (R03350, EC 3.1.3.45). Catalysed by 3-deoxy-D-manno-octulosonate 8-phosphate phosphatase (KDO 8-P phosphatase): VVMO6_02684.
4) 3-Deoxy-D-manno-octulosonate <=> CMP-3-deoxy-D-manno-octulosonate. CTP + 3-Deoxy-D-manno-octulosonate <=> Diphosphate + CMP-3-deoxy-D-manno-octulosonate (R03351, EC 2.7.7.38). Catalysed by 3-deoxy-manno-octulosonate cytidylyltransferase (CMP-KDO synthetase): VVMO6_00960.

## Reaction sequence 39
1) Tetrahydrofolate <=> 5,10-Methylenetetrahydrofolate. 5,10-Methylenetetrahydrofolate + Glycine + H2O <=> Tetrahydrofolate + L-Serine (R00945, EC 2.1.2.1). Catalysed by glycine hydroxymethyltransferase: VVMO6_02320, VVMO6_03687.
2) 5,10-Methylenetetrahydrofolate <=> 5,10-Methenyltetrahydrofolate. 5,10-Methylenetetrahydrofolate + NADP+ <=> 5,10-Methenyltetrahydrofolate + NADPH (R01220, EC 1.5.1.5). Catalysed by methylenetetrahydrofolate dehydrogenase (NADP+) / methenyltetrahydrofolate cyclohydrolase: VVMO6_00904.
3) 5,10-Methenyltetrahydrofolate <=> 10-Formyltetrahydrofolate. 5,10-Methenyltetrahydrofolate + H2O <=> 10-Formyltetrahydrofolate + H+ (R01655, EC 3.5.4.9). Catalysed by methylenetetrahydrofolate dehydrogenase (NADP+) / methenyltetrahydrofolate cyclohydrolase: VVMO6_00904.
4) 10-Formyltetrahydrofolate <=> Tetrahydrofolate. Tetrahydrofolate + Formate + ATP <=> ADP + Orthophosphate + 10-Formyltetrahydrofolate (R00943, EC 6.3.4.3). Catalysed by formate--tetrahydrofolate ligase: VVMO6_03715.

## Reaction sequence 40 (genes listed for only part of it)
1) L-Histidine <=> Urocanate. L-Histidine <=> Urocanate + Ammonia (R01168, EC 4.3.1.3). Catalysed by histidine ammonia-lyase: VVMO6_01269, VVMO6_02153.
2) Urocanate <=> 4-Imidazolone-5-propanoate. 4-Imidazolone-5-propanoate <=> Urocanate + H2O (R02914, EC 4.2.1.49). Catalysed by urocanate hydratase: VVMO6_01270.
3) 4-Imidazolone-5-propanoate <=> N-Formimino-L-glutamate. 4-Imidazolone-5-propanoate + H2O <=> N-Formimino-L-glutamate (R02288, EC 3.5.2.7). Catalysed by imidazolonepropionase: VVMO6_01272.
4) N-Formimino-L-glutamate <=> N-Formyl-L-glutamate. Reaction R02286.
5) N-Formyl-L-glutamate <=> L-Glutamate. Reaction R00525.
* Alternative to steps 4-5: N-Formimino-L-glutamate <=> L-Glutamate. N-Formimino-L-glutamate + H2O <=> L-Glutamate + Formamide (R02285, EC 3.5.3.8). Catalysed by formiminoglutamase: VVMO6_01271.

## Reaction sequence 41
1) Sulfate <=> Adenylyl sulfate. ATP + Sulfate <=> Diphosphate + Adenylyl sulfate (R00529, EC 2.7.7.4). Catalysed by sulfate adenylyltransferase subunit 1: VVMO6_02719; sulfate adenylyltransferase subunit 2: VVMO6_02720.
2) Adenylyl sulfate <=> 3'-Phosphoadenylyl sulfate. ATP + Adenylyl sulfate <=> ADP + 3'-Phosphoadenylyl sulfate (R00509, EC 2.7.1.25). Catalysed by adenylylsulfate kinase: VVMO6_02717.
3) 3'-Phosphoadenylyl sulfate <=> Sulfite. Thioredoxin + 3'-Phosphoadenylyl sulfate <=> Thioredoxin disulfide + Sulfite + Adenosine 3',5'-bisphosphate (R02021, EC 1.8.4.8). Catalysed by phosphoadenosine phosphosulfate reductase: VVMO6_00347.
4) Sulfite <=> Hydrogen sulfide. Hydrogen sulfide + 3 NADP+ + 3 H2O <=> Sulfite + 3 NADPH + 3 H+ (R00858, EC 1.8.1.2). Catalysed by sulfite reductase (NADPH) flavoprotein alpha-component: VVMO6_00345; sulfite reductase (NADPH) hemoprotein beta-component: VVMO6_00346.

## Reaction sequence 42 (genes listed for only part of it)
1) Ascorbate <=> L-Ascorbate 6-phosphate. Protein N(pi)-phospho-L-histidine + Ascorbate <=> Protein histidine + L-Ascorbate 6-phosphate (R07671, EC 2.7.1.194). Catalysed by ascorbate PTS system EIIA or EIIAB component: VVMO6_04228, VVMO6_04473; ascorbate PTS system EIIB component: VVMO6_04229, VVMO6_04472; ascorbate PTS system EIIC component: VVMO6_04230.
2) L-Ascorbate 6-phosphate <=> 3-Dehydro-L-gulonate 6-phosphate. Reaction R07677.
3) 3-Dehydro-L-gulonate 6-phosphate <=> L-Xylulose 5-phosphate. 3-Dehydro-L-gulonate 6-phosphate + H+ <=> L-Xylulose 5-phosphate + CO2 (R07125, EC 4.1.1.85). Catalysed by 3-dehydro-L-gulonate-6-phosphate decarboxylase: VVMO6_04476.
4) L-Xylulose 5-phosphate <=> L-Ribulose 5-phosphate. L-Ribulose 5-phosphate <=> L-Xylulose 5-phosphate (R03244, EC 5.1.3.22). Catalysed by L-ribulose-5-phosphate 3-epimerase: VVMO6_04477.
5) L-Ribulose 5-phosphate <=> D-Xylulose 5-phosphate (R05850, EC 5.1.3.4). Catalysed by L-ribulose-5-phosphate 4-epimerase: VVMO6_04474.

## Reaction sequence 43
1) Glycine + Lipoylprotein <=> [Protein]-S8-aminomethyldihydrolipoyllysine + CO2 (R03425, EC 1.4.4.2). Catalysed by glycine cleavage system P protein (glycine dehydrogenase): VVMO6_03685.
2) [Protein]-S8-aminomethyldihydrolipoyllysine + Tetrahydrofolate <=> Dihydrolipoylprotein + 5,10-Methylenetetrahydrofolate + Ammonia (R04125, EC 2.1.2.10). Catalysed by glycine cleavage system T protein (aminomethyltransferase): VVMO6_03690.
3) Dihydrolipoylprotein <=> Lipoylprotein. Dihydrolipoylprotein + NAD+ <=> Lipoylprotein + NADH + H+ (R03815, EC 1.8.1.4). Catalysed by dihydrolipoyl dehydrogenase: VVMO6_00534.
4) From the substrate of step 2: Glycine + Tetrahydrofolate <=> Ammonia + 5,10-Methylenetetrahydrofolate. Glycine + Tetrahydrofolate + NAD+ <=> 5,10-Methylenetetrahydrofolate + Ammonia + CO2 + NADH + H+ (R01221, EC 1.4.1.27). Catalysed by glycine cleavage system P protein (glycine dehydrogenase): VVMO6_03685; dihydrolipoyl dehydrogenase: VVMO6_00534; glycine cleavage system T protein (aminomethyltransferase): VVMO6_03690; glycine cleavage system H protein: VVMO6_03686.

## Reaction sequence 44
1) D-Galactose <=> alpha-D-Galactose (R10619, EC 5.1.3.3). Catalysed by aldose 1-epimerase: VVMO6_00666.

Name of this pathway: Metabolic pathways - Vibrio vulnificus MO6-24/O
KEGG pathway vvm01100
